One subsystem of AGORA2 Eubacterium siraeum V10Sc8a, a genome-scale metabolic model of Eubacterium siraeum V10Sc8a, version 2.01: 14 reactions and 9 genes.

1. aconitase (half-reaction A, Citrate hydro-lyase), EC 4.2.1.3
   Citrate ⇌ cis-Aconitate + Water  (cytosol)
   Genes: (ES1_16310 or ES1_16320) and unknown gene
   MetaNetX MNXR443

2. aconitase (half-reaction B, Isocitrate hydro-lyase), EC 4.2.1.3
   cis-Aconitate + Water ⇌ Isocitrate  (cytosol)
   Genes: (ES1_16320 or ES1_16310) and unknown gene
   MetaNetX MNXR30609

3. Isocitrate Dehydrogenase (NADP), EC 1.1.1.42
   Isocitrate + Nicotinamide adenine dinucleotide phosphate → 2-Oxoglutarate + Carbon dioxide + Nicotinamide adenine dinucleotide phosphate - reduced  (cytosol)
   Genes: 717961.3.1722_7.peg

4. Oxaloacetate synthase, reversible, EC 2.3.3.1, 2.3.3.3, 4.1.3.7
   Citrate + Coenzyme A + proton ⇌ Acetyl-CoA + Water + Oxaloacetate  (cytosol)
   Genes: 717961.3.652.peg
   MetaNetX MNXR1298

5. Malate Dehydrogenase, EC 1.1.1.299, 1.1.1.37
   L-malate + Nicotinamide adenine dinucleotide ⇌ proton + Nicotinamide adenine dinucleotide - reduced + Oxaloacetate  (cytosol)
   Rhea 21435; KEGG R00342; MetaNetX MNXR101439

6. phosphoenolpyruvate carboxykinase, EC 4.1.1.49
   ATP + Oxaloacetate ⇌ ADP + Carbon dioxide + Phosphoenolpyruvate  (cytosol)
   MetaNetX MNXR4383

7. 2-oxoglutarate synthase (irreversible)
   Carbon dioxide + Reduced ferredoxin + Succinyl-CoA → 2-Oxoglutarate + Coenzyme A + Oxidized ferredoxin + proton  (cytosol)
   Genes: ES1_11220 or ES1_11240 or ES1_11230 or ES1_11210

8. succinate dehyrdogenase, EC 1.3.99.1
   Flavin adenine dinucleotide reduced + Ubiquinone-8 ⇌ Flavin adenine dinucleotide oxidized + Ubiquinol-8  (cytosol)
   MetaNetX MNXR84240

9. fumarate reductase, EC 1.3.99.1
   Fumarate + Menaquinol 8 → Menaquinone 8 + Succinate  (cytosol)
   MetaNetX MNXR26704

10. succinate dehydrogenase, EC 1.3.5.2
   Flavin adenine dinucleotide oxidized + Succinate ⇌ Flavin adenine dinucleotide reduced + Fumarate  (cytosol)
   MetaNetX MNXR82874

11. fumarate reductase, EC 1.3.99.1
   2-Demethylmenaquinol 8 + Fumarate → 2-Demethylmenaquinone 8 + Succinate  (cytosol)
   MetaNetX MNXR69006

12. succinate dehydrogenase (irreversible), EC 1.3.5.2
   Ubiquinone-8 + Succinate → Fumarate + Ubiquinol-8  (cytosol)
   MetaNetX MNXR69008

13. fumarate reductase, EC 1.3.99.1
   Fumarate + Ubiquinol-8 → Ubiquinone-8 + Succinate  (cytosol)

14. Fumarase, EC 4.2.1.2
   Fumarate + Water ⇌ L-malate  (cytosol)
   Genes: 717961.3.1511_34.peg
   Rhea 12463; KEGG R01082; MetaNetX MNXR99705

Genes: ES1_16310, ES1_16320, 717961.3.1511_34.peg, 717961.3.1722_7.peg, 717961.3.652.peg, ES1_11220, ES1_11240, ES1_11230, ES1_11210

Subsystem: Citric acid cycle